One subsystem of AGORA2 Streptococcus agalactiae 2603V R, a genome-scale metabolic model of Streptococcus agalactiae 2603V R, version 2.01: 8 reactions and 10 genes.

1. D-Glyceraldehyde 3-phosphate phosphatase
   L-arginine + Glyceraldehyde 3-phosphate <=> H+ + L-N2-(2-Carboxyethyl)arginine + phosphate  (cytosol)
   Genes: SAG0843 or NP_687858.1 or SAG0866 or NP_687880.1

2. Carboxylic Acid Dissociation, EC 4.2.1.1
   CO2 + H2O <=> H+ + Bicarbonate  (cytosol)
   Genes: SAG0111

3. alcohol:NAD+ oxidoreductase
   2-Hydroxymethylnaphthalene + NAD+ <=> 2-Naphthaldehyde + H+ + NADH  (cytosol)
   Genes: SAG0428 or SAG0054 or SAG0053 or NP_687090.1

4. alcohol:NAD+ oxidoreductase
   1-Hydroxymethylnaphthalene + NAD+ <=> 1-Naphthaldehyde + H+ + NADH  (cytosol)
   Genes: NP_687090.1 or SAG0053 or SAG0428 or SAG0054

5. primary_alcohol:NAD+ oxidoreductase
   Primary alcohol + NAD+ <=> Aldehyde + H+ + NADH  (cytosol)
   Genes: NP_687090.1 or SAG0053 or SAG0054 or SAG0428

6. Secondary_alcohol:NAD+ oxidoreductase
   Secondary alcohol + NAD+ <=> H+ + Ketone + NADH  (cytosol)
   Genes: NP_687090.1 or SAG0053 or SAG0054 or SAG0428

7. CTP:D-Tagatose 6-Phosphate 1-Phosphotransferase
   D-tagatofuranose 6-phosphate(2-) + CTP <=> D-tagatofuranose 1,6-bisphosphate(4-) + CDP + H+  (cytosol)
   Genes: SAG1826

8. ITP:D-Tagatose 6-Phosphate 1-Phosphotransferase
   D-tagatofuranose 6-phosphate(2-) + ITP(3-) <=> D-tagatofuranose 1,6-bisphosphate(4-) + H+ + IDP(3-)  (cytosol)
   Genes: SAG1826

Genes: SAG0843, NP_687858.1, SAG0866, NP_687880.1, SAG0111, SAG0428, SAG0054, SAG0053, NP_687090.1, SAG1826

Subsystem: Miscellaneous